# Cardiolipin Biosynthesis CL(11:0/15:0/i-15:0/17:0) (SMP0184518)

Organism: Homo sapiens
Category: Metabolite Pathway / Metabolic

## Description
Cardiolipin (CL) is an important component of the inner mitochondrial membrane where it constitutes about 20% of the total lipid composition. It is essential for the optimal function of numerous enzymes that are involved in mitochondrial energy metabolism (Wikipedia). Cardiolipin biosynthesis occurs mainly in the mitochondria, but there also exists an alternative synthesis route for CDP-diacylglycerol that takes place in the endoplasmic reticulum. This second route may supplement this pathway. All membrane-localized enzymes are coloured dark green in the image. First, dihydroxyacetone phosphate (or glycerone phosphate) from glycolysis is used by the cytosolic enzyme glycerol-3-phosphate dehydrogenase [NAD(+)] to synthesize sn-glycerol 3-phosphate. Second, the mitochondrial outer membrane enzyme glycerol-3-phosphate acyltransferase esterifies an acyl-group to the sn-1 position of sn-glycerol 3-phosphate to form 1-acyl-sn-glycerol 3-phosphate (lysophosphatidic acid or LPA). Third, the enzyme 1-acyl-sn-glycerol-3-phosphate acyltransferase converts LPA into phosphatidic acid (PA or 1,2-diacyl-sn-glycerol 3-phosphate) by esterifying an acyl-group to the sn-2 position of the glycerol backbone. PA is then transferred to the inner mitochondrial membrane to continue cardiolipin synthesis. Fourth, magnesium-dependent phosphatidate cytidylyltransferase catalyzes the conversion of PA into CDP-diacylglycerol. Fifth, CDP-diacylglycerol--glycerol-3-phosphate 3-phosphatidyltransferase synthesizes phosphatidylglycerophosphate (PGP). Sixth, phosphatidylglycerophosphatase and protein-tyrosine phosphatase dephosphorylates PGP to form phosphatidylglycerol (PG). Last, cardiolipin synthase catalyzes the synthesis of cardiolipin by transferring a phosphatidyl group from a second CDP-diacylglycerol to PG. It requires a divalent metal cation cofactor.

## Reactions among these elements
1. Dihydroxyacetone phosphate + NADH => Glycerol 3-phosphate + NAD; enzyme: Glycerol-3-phosphate dehydrogenase [NAD(+)], cytoplasmic (GPD1)

## Proteins
Glycerol-3-phosphate dehydrogenase [NAD(+)], cytoplasmic (GPD1, P21695); 1-Acyl-sn-glycerol-3-phosphate acyltransferase epsilon (AGPAT5, Q9NUQ2); Phosphatidate cytidylyltransferase 2 (CDS2, O95674); CDP-diacylglycerol--glycerol-3-phosphate 3-phosphatidyltransferase, mitochondrial (PGS1, Q32NB8); Phosphatidylglycerophosphatase and protein-tyrosine phosphatase 1 (PTPMT1, Q8WUK0); Cardiolipin synthase (CRLS1, Q9UJA2); Glycerol-3-phosphate acyltransferase

## Genes in the diagram
GPAM

## Metabolites
Coenzyme A; Cytidine monophosphate; Cytidine triphosphate; Dihydroxyacetone phosphate; Glycerol 3-phosphate; Hydrogen Ion; NAD; NADH; Pentadecanoyl-CoA; PG(16:0/16:0); Phosphate; Pyrophosphate; Undecanoyl-CoA; Water

## References
PMID 16678169, PMID 21173190, PMID 22409430, PMID 18238778, PMID 24549054, PMID 7772607, PMID 14702039, PMID 17974005